Methane metabolism in Bacteroides fragilis CL03T12C07
Subsystem of 997879.7 (emmamglass/PATHGENN), a genome-scale metabolic model of Bacteroides fragilis CL03T12C07. It holds 6 reactions and 9 genes.
The model file names no subsystems; reactions are grouped by the subsystem or pathway that their identifiers have in BiGG, VMH, KEGG or MetaCyc, so a group may be only a fragment of its pathway.
The model names genes by KEGG entries, such as bfr:BF2204. These are probably homologs, not this organism's own genes.

- H4MPT + L-Serine <-> 5,10-Methylenetetrahydromethanopterin + H2O + Glycine in the cytosol. 5,10-methylenetetrahydromethanopterin:glycine hydroxymethyltransferase (EC 2.1.2.-, 2.1.2.1), encoded by bfr:BF2204 or aji:C0Z10_10315.
- Glycerone-phosphate + Glyceraldehyde3-phosphate <-> D-fructose-1,6-bisphosphate in the cytosol. Fructose-Bisphosphate Aldolase, Putative (EC 4.1.2.13), encoded by bfr:BF3299 or bfs:BF9343_3004.
- ATP + D-fructose-6-phosphate <-> ADP + H+ + D-fructose-1,6-bisphosphate in the cytosol. Phosphofructokinase (EC 2.7.1.11), encoded by bfs:BF9343_3444 or bfs:BF9343_0174.
- H2O + D-fructose-1,6-bisphosphate <-> Phosphate + D-fructose-6-phosphate in the cytosol. Fructose-1,6-Bisphosphatase, Putative / D-Fructose-1,6-Bisphosphate 1-Phosphohydrolase, Putative / Fbpase, Putative (EC 3.1.3.11), encoded by bfr:BF1819.
- S-Formylglutathione + H2O <-> GSH + Formate + H+ in the cytosol. S-FORMYLGLUTATHIONE-HYDROLASE-RXN (EC 3.1.2.12), encoded by pgi:PG_0425.
- NADP + Formate -> NADPH + CO2 in the cytosol. Formate dehydrogenase (NADP+) (EC 1.17.1.10, 1.2.1.43), encoded by dml:Dmul_27610.